Pathway: Metabolic pathways - Mugil cephalus (flathead mullet) (part 1 of 14)
KEGG pathway mcep01100
Organism: Mugil cephalus (flathead mullet) (Eukaryotes > Animals > Fishes > other Teleostei)
Projected from a reference pathway through KEGG orthologs, so not all of it need apply to this organism.
Class: Pathway map

Fatty acid biosynthesis, elongation (module M00083, complete in this genome):
1. Acetyl-[acyl-carrier protein] + Malonyl-[acyl-carrier protein] <=> Acetoacetyl-[acp]. Acetyl-[acyl-carrier protein] + Malonyl-[acyl-carrier protein] <=> Acetoacetyl-[acp] + CO2 + Acyl-carrier protein (R04355, EC 2.3.1.179, 2.3.1.85). Catalysed by fatty acid synthase, animal type: fasn (125022634); 3-oxoacyl-[acyl-carrier-protein] synthase II: 125019464, 125019465.
2. Acetoacetyl-[acp] <=> (3R)-3-Hydroxybutanoyl-[acyl-carrier protein]. (3R)-3-Hydroxybutanoyl-[acyl-carrier protein] + NADP+ <=> Acetoacetyl-[acp] + NADPH + H+ (R04533, EC 2.3.1.85, 1.1.1.-). Catalysed by fatty acid synthase, animal type: fasn; carbonyl reductase 4 / 3-oxoacyl-[acyl-carrier protein] reductase beta subunit: cbr4 (125009471).
3. (3R)-3-Hydroxybutanoyl-[acyl-carrier protein] <=> But-2-enoyl-[acyl-carrier protein]. (3R)-3-Hydroxybutanoyl-[acyl-carrier protein] <=> But-2-enoyl-[acyl-carrier protein] + H2O (R04428, EC 2.3.1.85, 4.2.1.-). Catalysed by fatty acid synthase, animal type: fasn; 3-hydroxyacyl-thioester dehydratase, animal type: rpp14 (125007330).
4. But-2-enoyl-[acyl-carrier protein] <=> Butyryl-[acp]. Butyryl-[acp] + NADP+ <=> But-2-enoyl-[acyl-carrier protein] + NADPH + H+ (R04430, EC 2.3.1.85, 1.3.1.-). Catalysed by fatty acid synthase, animal type: fasn; mitochondrial enoyl-[acyl-carrier protein] reductase / trans-2-enoyl-CoA reductase: mecr (125016150).
5. Butyryl-[acp] + Malonyl-[acyl-carrier protein] <=> 3-Oxohexanoyl-[acp]. Butyryl-[acp] + Malonyl-[acyl-carrier protein] <=> 3-Oxohexanoyl-[acp] + CO2 + Acyl-carrier protein (R04952, EC 2.3.1.179, 2.3.1.85). Catalysed by fatty acid synthase, animal type: fasn; 3-oxoacyl-[acyl-carrier-protein] synthase II: 125019464, 125019465.
6. 3-Oxohexanoyl-[acp] <=> (3R)-3-Hydroxyhexanoyl-[acyl-carrier protein]. (3R)-3-Hydroxyhexanoyl-[acyl-carrier protein] + NADP+ <=> 3-Oxohexanoyl-[acp] + NADPH + H+ (R04953, EC 2.3.1.85, 1.1.1.-). Catalysed by fatty acid synthase, animal type: fasn; carbonyl reductase 4 / 3-oxoacyl-[acyl-carrier protein] reductase beta subunit: cbr4.
7. (3R)-3-Hydroxyhexanoyl-[acyl-carrier protein] <=> trans-Hex-2-enoyl-[acp]. (3R)-3-Hydroxyhexanoyl-[acyl-carrier protein] <=> trans-Hex-2-enoyl-[acp] + H2O (R04954, EC 2.3.1.85, 4.2.1.-). Catalysed by fatty acid synthase, animal type: fasn; 3-hydroxyacyl-thioester dehydratase, animal type: rpp14.
8. trans-Hex-2-enoyl-[acp] <=> Hexanoyl-[acp]. Hexanoyl-[acp] + NADP+ <=> trans-Hex-2-enoyl-[acp] + NADPH + H+ (R04956, EC 2.3.1.85, 1.3.1.-). Catalysed by fatty acid synthase, animal type: fasn; mitochondrial enoyl-[acyl-carrier protein] reductase / trans-2-enoyl-CoA reductase: mecr.
9. Hexanoyl-[acp] + Malonyl-[acyl-carrier protein] <=> 3-Oxooctanoyl-[acp]. Hexanoyl-[acp] + Malonyl-[acyl-carrier protein] <=> 3-Oxooctanoyl-[acp] + CO2 + Acyl-carrier protein (R04957, EC 2.3.1.179, 2.3.1.85). Catalysed by fatty acid synthase, animal type: fasn; 3-oxoacyl-[acyl-carrier-protein] synthase II: 125019464, 125019465.
10. 3-Oxooctanoyl-[acp] <=> (3R)-3-Hydroxyoctanoyl-[acyl-carrier protein]. (3R)-3-Hydroxyoctanoyl-[acyl-carrier protein] + NADP+ <=> 3-Oxooctanoyl-[acp] + NADPH + H+ (R04536, EC 2.3.1.85, 1.1.1.-). Catalysed by fatty acid synthase, animal type: fasn; carbonyl reductase 4 / 3-oxoacyl-[acyl-carrier protein] reductase beta subunit: cbr4.
11. (3R)-3-Hydroxyoctanoyl-[acyl-carrier protein] <=> trans-Oct-2-enoyl-[acp]. (3R)-3-Hydroxyoctanoyl-[acyl-carrier protein] <=> trans-Oct-2-enoyl-[acp] + H2O (R04537, EC 2.3.1.85, 4.2.1.-). Catalysed by fatty acid synthase, animal type: fasn; 3-hydroxyacyl-thioester dehydratase, animal type: rpp14.
12. trans-Oct-2-enoyl-[acp] <=> Octanoyl-[acp]. Octanoyl-[acp] + NADP+ <=> trans-Oct-2-enoyl-[acp] + NADPH + H+ (R04959, EC 2.3.1.85, 1.3.1.-). Catalysed by fatty acid synthase, animal type: fasn; mitochondrial enoyl-[acyl-carrier protein] reductase / trans-2-enoyl-CoA reductase: mecr.
13. Octanoyl-[acp] + Malonyl-[acyl-carrier protein] <=> 3-Oxodecanoyl-[acp]. Octanoyl-[acp] + Malonyl-[acyl-carrier protein] <=> 3-Oxodecanoyl-[acp] + CO2 + Acyl-carrier protein (R04960, EC 2.3.1.179, 2.3.1.85). Catalysed by fatty acid synthase, animal type: fasn; 3-oxoacyl-[acyl-carrier-protein] synthase II: 125019464, 125019465.
14. 3-Oxodecanoyl-[acp] <=> (3R)-3-Hydroxydecanoyl-[acyl-carrier protein]. (3R)-3-Hydroxydecanoyl-[acyl-carrier protein] + NADP+ <=> 3-Oxodecanoyl-[acp] + NADPH (R04534, EC 2.3.1.85, 1.1.1.-). Catalysed by fatty acid synthase, animal type: fasn; carbonyl reductase 4 / 3-oxoacyl-[acyl-carrier protein] reductase beta subunit: cbr4.
15. (3R)-3-Hydroxydecanoyl-[acyl-carrier protein] <=> trans-Dec-2-enoyl-[acp]. (3R)-3-Hydroxydecanoyl-[acyl-carrier protein] <=> trans-Dec-2-enoyl-[acp] + H2O (R04535, EC 2.3.1.85, 4.2.1.-). Catalysed by fatty acid synthase, animal type: fasn; 3-hydroxyacyl-thioester dehydratase, animal type: rpp14.
16. trans-Dec-2-enoyl-[acp] <=> Decanoyl-[acp]. Decanoyl-[acp] + NADP+ <=> trans-Dec-2-enoyl-[acp] + NADPH + H+ (R04962, EC 2.3.1.85, 1.3.1.-). Catalysed by fatty acid synthase, animal type: fasn; mitochondrial enoyl-[acyl-carrier protein] reductase / trans-2-enoyl-CoA reductase: mecr.
17. Decanoyl-[acp] + Malonyl-[acyl-carrier protein] <=> 3-Oxododecanoyl-[acp]. Decanoyl-[acp] + Malonyl-[acyl-carrier protein] <=> 3-Oxododecanoyl-[acp] + CO2 + Acyl-carrier protein (R04963, EC 2.3.1.179, 2.3.1.85). Catalysed by fatty acid synthase, animal type: fasn; 3-oxoacyl-[acyl-carrier-protein] synthase II: 125019464, 125019465.
18. 3-Oxododecanoyl-[acp] <=> (3R)-3-Hydroxydodecanoyl-[acyl-carrier protein]. (3R)-3-Hydroxydodecanoyl-[acyl-carrier protein] + NADP+ <=> 3-Oxododecanoyl-[acp] + NADPH + H+ (R04964, EC 2.3.1.85, 1.1.1.-). Catalysed by fatty acid synthase, animal type: fasn; carbonyl reductase 4 / 3-oxoacyl-[acyl-carrier protein] reductase beta subunit: cbr4.
19. (3R)-3-Hydroxydodecanoyl-[acyl-carrier protein] <=> trans-Dodec-2-enoyl-[acp]. (3R)-3-Hydroxydodecanoyl-[acyl-carrier protein] <=> trans-Dodec-2-enoyl-[acp] + H2O (R04965, EC 2.3.1.85, 4.2.1.-). Catalysed by fatty acid synthase, animal type: fasn; 3-hydroxyacyl-thioester dehydratase, animal type: rpp14.
20. trans-Dodec-2-enoyl-[acp] <=> Dodecanoyl-[acyl-carrier protein]. Dodecanoyl-[acyl-carrier protein] + NADP+ <=> trans-Dodec-2-enoyl-[acp] + NADPH + H+ (R04725, EC 2.3.1.85, 1.3.1.-). Catalysed by fatty acid synthase, animal type: fasn; mitochondrial enoyl-[acyl-carrier protein] reductase / trans-2-enoyl-CoA reductase: mecr.
21. Dodecanoyl-[acyl-carrier protein] + Malonyl-[acyl-carrier protein] <=> 3-Oxotetradecanoyl-[acp]. Dodecanoyl-[acyl-carrier protein] + Malonyl-[acyl-carrier protein] <=> 3-Oxotetradecanoyl-[acp] + CO2 + Acyl-carrier protein (R04726, EC 2.3.1.179, 2.3.1.85). Catalysed by fatty acid synthase, animal type: fasn; 3-oxoacyl-[acyl-carrier-protein] synthase II: 125019464, 125019465.
22. 3-Oxotetradecanoyl-[acp] <=> (3R)-3-Hydroxytetradecanoyl-[acyl-carrier protein]. (3R)-3-Hydroxytetradecanoyl-[acyl-carrier protein] + NADP+ <=> 3-Oxotetradecanoyl-[acp] + NADPH + H+ (R04566, EC 2.3.1.85, 1.1.1.-). Catalysed by fatty acid synthase, animal type: fasn; carbonyl reductase 4 / 3-oxoacyl-[acyl-carrier protein] reductase beta subunit: cbr4.
23. (3R)-3-Hydroxytetradecanoyl-[acyl-carrier protein] <=> trans-Tetradec-2-enoyl-[acp]. (3R)-3-Hydroxytetradecanoyl-[acyl-carrier protein] <=> trans-Tetradec-2-enoyl-[acp] + H2O (R04568, EC 2.3.1.85, 4.2.1.-). Catalysed by fatty acid synthase, animal type: fasn; 3-hydroxyacyl-thioester dehydratase, animal type: rpp14.
24. trans-Tetradec-2-enoyl-[acp] <=> Tetradecanoyl-[acp]. Tetradecanoyl-[acp] + NADP+ <=> trans-Tetradec-2-enoyl-[acp] + NADPH + H+ (R04967, EC 2.3.1.85, 1.3.1.-). Catalysed by fatty acid synthase, animal type: fasn; mitochondrial enoyl-[acyl-carrier protein] reductase / trans-2-enoyl-CoA reductase: mecr.
25. Tetradecanoyl-[acp] + Malonyl-[acyl-carrier protein] <=> 3-Oxohexadecanoyl-[acp]. Tetradecanoyl-[acp] + Malonyl-[acyl-carrier protein] <=> 3-Oxohexadecanoyl-[acp] + CO2 + Acyl-carrier protein (R04968, EC 2.3.1.179, 2.3.1.85). Catalysed by fatty acid synthase, animal type: fasn; 3-oxoacyl-[acyl-carrier-protein] synthase II: 125019464, 125019465.
26. 3-Oxohexadecanoyl-[acp] <=> (3R)-3-Hydroxypalmitoyl-[acyl-carrier protein]. (3R)-3-Hydroxypalmitoyl-[acyl-carrier protein] + NADP+ <=> 3-Oxohexadecanoyl-[acp] + NADPH + H+ (R04543, EC 2.3.1.85, 1.1.1.-). Catalysed by fatty acid synthase, animal type: fasn; carbonyl reductase 4 / 3-oxoacyl-[acyl-carrier protein] reductase beta subunit: cbr4.
27. (3R)-3-Hydroxypalmitoyl-[acyl-carrier protein] <=> trans-Hexadec-2-enoyl-[acp]. (3R)-3-Hydroxypalmitoyl-[acyl-carrier protein] <=> trans-Hexadec-2-enoyl-[acp] + H2O (R04544, EC 2.3.1.85, 4.2.1.-). Catalysed by fatty acid synthase, animal type: fasn; 3-hydroxyacyl-thioester dehydratase, animal type: rpp14.
28. trans-Hexadec-2-enoyl-[acp] <=> Hexadecanoyl-[acp]. Hexadecanoyl-[acp] + NADP+ <=> trans-Hexadec-2-enoyl-[acp] + NADPH + H+ (R04970, EC 2.3.1.85, 1.3.1.-). Catalysed by fatty acid synthase, animal type: fasn; mitochondrial enoyl-[acyl-carrier protein] reductase / trans-2-enoyl-CoA reductase: mecr.

beta-Oxidation (module M00087, complete in this genome):
1. Palmitoyl-CoA <=> trans-Hexadec-2-enoyl-CoA. Palmitoyl-CoA + FAD <=> trans-Hexadec-2-enoyl-CoA + FADH2 (R01279, EC 1.3.3.6, 1.3.8.7, 1.3.8.8, 1.3.8.9). Catalysed by acyl-CoA oxidase: acox1 (125004608), acox3 (125022470); acyl-CoA dehydrogenase: acadm (125011078); long-chain-acyl-CoA dehydrogenase: acadl (125000913); very long chain acyl-CoA dehydrogenase: acadvl (124997830).
2. trans-Hexadec-2-enoyl-CoA <=> (S)-3-Hydroxyhexadecanoyl-CoA. (S)-3-Hydroxyhexadecanoyl-CoA <=> trans-Hexadec-2-enoyl-CoA + H2O (R04738, EC 4.2.1.17). Catalysed by enoyl-CoA hydratase: echs1 (125019312); enoyl-CoA hydratase / 3-hydroxyacyl-CoA dehydrogenase / 3,2-trans-enoyl-CoA isomerase: ehhadh (125018015); enoyl-CoA hydratase / long-chain 3-hydroxyacyl-CoA dehydrogenase: hadhab (125023173).
3. (S)-3-Hydroxyhexadecanoyl-CoA <=> 3-Oxopalmitoyl-CoA. (S)-3-Hydroxyhexadecanoyl-CoA + NAD+ <=> 3-Oxopalmitoyl-CoA + NADH + H+ (R04737, EC 1.1.1.211, 1.1.1.35). Catalysed by 3-hydroxyacyl-CoA dehydrogenase: hadh (125003807); enoyl-CoA hydratase / 3-hydroxyacyl-CoA dehydrogenase / 3,2-trans-enoyl-CoA isomerase: ehhadh; enoyl-CoA hydratase / long-chain 3-hydroxyacyl-CoA dehydrogenase: hadhab.
4. 3-Oxopalmitoyl-CoA <=> Tetradecanoyl-CoA + Acetyl-CoA. Tetradecanoyl-CoA + Acetyl-CoA <=> CoA + 3-Oxopalmitoyl-CoA (R03991, EC 2.3.1.16). Catalysed by acetyl-CoA acyltransferase 2: acaa2 (125012240).
5. Tetradecanoyl-CoA <=> trans-Tetradec-2-enoyl-CoA. Tetradecanoyl-CoA + FAD <=> trans-Tetradec-2-enoyl-CoA + FADH2 (R03990, EC 1.3.3.6, 1.3.8.7, 1.3.8.8, 1.3.8.9). Catalysed by acyl-CoA oxidase: acox1, acox3; acyl-CoA dehydrogenase: acadm; long-chain-acyl-CoA dehydrogenase: acadl; very long chain acyl-CoA dehydrogenase: acadvl.
6. trans-Tetradec-2-enoyl-CoA <=> (S)-3-Hydroxytetradecanoyl-CoA. (S)-3-Hydroxytetradecanoyl-CoA <=> trans-Tetradec-2-enoyl-CoA + H2O (R04740, EC 4.2.1.17). Catalysed by enoyl-CoA hydratase: echs1; enoyl-CoA hydratase / 3-hydroxyacyl-CoA dehydrogenase / 3,2-trans-enoyl-CoA isomerase: ehhadh; enoyl-CoA hydratase / long-chain 3-hydroxyacyl-CoA dehydrogenase: hadhab.
7. (S)-3-Hydroxytetradecanoyl-CoA <=> 3-Oxotetradecanoyl-CoA. (S)-3-Hydroxytetradecanoyl-CoA + NAD+ <=> 3-Oxotetradecanoyl-CoA + NADH (R04739, EC 1.1.1.211, 1.1.1.35). Catalysed by 3-hydroxyacyl-CoA dehydrogenase: hadh; enoyl-CoA hydratase / 3-hydroxyacyl-CoA dehydrogenase / 3,2-trans-enoyl-CoA isomerase: ehhadh; enoyl-CoA hydratase / long-chain 3-hydroxyacyl-CoA dehydrogenase: hadhab.
8. 3-Oxotetradecanoyl-CoA <=> Lauroyl-CoA + Acetyl-CoA. Lauroyl-CoA + Acetyl-CoA <=> CoA + 3-Oxotetradecanoyl-CoA (R03858, EC 2.3.1.16). Catalysed by acetyl-CoA acyltransferase 2: acaa2.
9. Lauroyl-CoA <=> 2-trans-Dodecenoyl-CoA. Lauroyl-CoA + FAD <=> 2-trans-Dodecenoyl-CoA + FADH2 (R03857, EC 1.3.3.6, 1.3.8.7, 1.3.8.8). Catalysed by acyl-CoA oxidase: acox1, acox3; acyl-CoA dehydrogenase: acadm; long-chain-acyl-CoA dehydrogenase: acadl.
10. 2-trans-Dodecenoyl-CoA <=> (S)-3-Hydroxydodecanoyl-CoA. (S)-3-Hydroxydodecanoyl-CoA <=> 2-trans-Dodecenoyl-CoA + H2O (R04170, EC 4.2.1.17). Catalysed by enoyl-CoA hydratase: echs1; enoyl-CoA hydratase / 3-hydroxyacyl-CoA dehydrogenase / 3,2-trans-enoyl-CoA isomerase: ehhadh; enoyl-CoA hydratase / long-chain 3-hydroxyacyl-CoA dehydrogenase: hadhab.
11. (S)-3-Hydroxydodecanoyl-CoA <=> 3-Oxododecanoyl-CoA. (S)-3-Hydroxydodecanoyl-CoA + NAD+ <=> 3-Oxododecanoyl-CoA + NADH + H+ (R04741, EC 1.1.1.211, 1.1.1.35). Catalysed by 3-hydroxyacyl-CoA dehydrogenase: hadh; enoyl-CoA hydratase / 3-hydroxyacyl-CoA dehydrogenase / 3,2-trans-enoyl-CoA isomerase: ehhadh; enoyl-CoA hydratase / long-chain 3-hydroxyacyl-CoA dehydrogenase: hadhab.
12. 3-Oxododecanoyl-CoA <=> Decanoyl-CoA + Acetyl-CoA. Decanoyl-CoA + Acetyl-CoA <=> CoA + 3-Oxododecanoyl-CoA (R04742, EC 2.3.1.16). Catalysed by acetyl-CoA acyltransferase 2: acaa2.
13. Decanoyl-CoA <=> trans-Dec-2-enoyl-CoA. Decanoyl-CoA + FAD <=> trans-Dec-2-enoyl-CoA + FADH2 (R04754, EC 1.3.3.6, 1.3.8.7, 1.3.8.8). Catalysed by acyl-CoA oxidase: acox1, acox3; acyl-CoA dehydrogenase: acadm; long-chain-acyl-CoA dehydrogenase: acadl.
14. trans-Dec-2-enoyl-CoA <=> (S)-Hydroxydecanoyl-CoA. (S)-Hydroxydecanoyl-CoA <=> trans-Dec-2-enoyl-CoA + H2O (R04744, EC 4.2.1.17). Catalysed by enoyl-CoA hydratase: echs1; enoyl-CoA hydratase / 3-hydroxyacyl-CoA dehydrogenase / 3,2-trans-enoyl-CoA isomerase: ehhadh; enoyl-CoA hydratase / long-chain 3-hydroxyacyl-CoA dehydrogenase: hadhab.
15. (S)-Hydroxydecanoyl-CoA <=> 3-Oxodecanoyl-CoA. (S)-Hydroxydecanoyl-CoA + NAD+ <=> 3-Oxodecanoyl-CoA + NADH + H+ (R04743, EC 1.1.1.211, 1.1.1.35). Catalysed by 3-hydroxyacyl-CoA dehydrogenase: hadh; enoyl-CoA hydratase / 3-hydroxyacyl-CoA dehydrogenase / 3,2-trans-enoyl-CoA isomerase: ehhadh; enoyl-CoA hydratase / long-chain 3-hydroxyacyl-CoA dehydrogenase: hadhab.
16. 3-Oxodecanoyl-CoA <=> Octanoyl-CoA + Acetyl-CoA. Octanoyl-CoA + Acetyl-CoA <=> CoA + 3-Oxodecanoyl-CoA (R03778, EC 2.3.1.16). Catalysed by acetyl-CoA acyltransferase 2: acaa2.
17. Octanoyl-CoA <=> trans-Oct-2-enoyl-CoA. Octanoyl-CoA + FAD <=> trans-Oct-2-enoyl-CoA + FADH2 (R03777, EC 1.3.3.6, 1.3.8.7, 1.3.8.8). Catalysed by acyl-CoA oxidase: acox1, acox3; acyl-CoA dehydrogenase: acadm; long-chain-acyl-CoA dehydrogenase: acadl.
18. trans-Oct-2-enoyl-CoA <=> (S)-3-Hydroxyoctanoyl-CoA. (S)-3-Hydroxyoctanoyl-CoA <=> trans-Oct-2-enoyl-CoA + H2O (R04746, EC 4.2.1.17). Catalysed by enoyl-CoA hydratase: echs1; enoyl-CoA hydratase / 3-hydroxyacyl-CoA dehydrogenase / 3,2-trans-enoyl-CoA isomerase: ehhadh; enoyl-CoA hydratase / long-chain 3-hydroxyacyl-CoA dehydrogenase: hadhab.
19. (S)-3-Hydroxyoctanoyl-CoA <=> 3-Oxooctanoyl-CoA. (S)-3-Hydroxyoctanoyl-CoA + NAD+ <=> 3-Oxooctanoyl-CoA + NADH + H+ (R04745, EC 1.1.1.211, 1.1.1.35). Catalysed by 3-hydroxyacyl-CoA dehydrogenase: hadh; enoyl-CoA hydratase / 3-hydroxyacyl-CoA dehydrogenase / 3,2-trans-enoyl-CoA isomerase: ehhadh; enoyl-CoA hydratase / long-chain 3-hydroxyacyl-CoA dehydrogenase: hadhab.
20. 3-Oxooctanoyl-CoA <=> Hexanoyl-CoA + Acetyl-CoA. Hexanoyl-CoA + Acetyl-CoA <=> CoA + 3-Oxooctanoyl-CoA (R04747, EC 2.3.1.16). Catalysed by acetyl-CoA acyltransferase 2: acaa2.
21. Hexanoyl-CoA <=> trans-Hex-2-enoyl-CoA. Hexanoyl-CoA + FAD <=> trans-Hex-2-enoyl-CoA + FADH2 (R04751, EC 1.3.3.6, 1.3.8.1, 1.3.8.5, 1.3.8.7, 1.3.8.8). Catalysed by acyl-CoA oxidase: acox1, acox3; butyryl-CoA dehydrogenase: acads (124996163); acyl-CoA dehydrogenase: acadm; long-chain-acyl-CoA dehydrogenase: acadl; short-chain 2-methylacyl-CoA dehydrogenase: acadsb (125022734).
22. trans-Hex-2-enoyl-CoA <=> (S)-Hydroxyhexanoyl-CoA. (S)-Hydroxyhexanoyl-CoA <=> trans-Hex-2-enoyl-CoA + H2O (R04749, EC 4.2.1.17). Catalysed by enoyl-CoA hydratase: echs1; enoyl-CoA hydratase / 3-hydroxyacyl-CoA dehydrogenase / 3,2-trans-enoyl-CoA isomerase: ehhadh; enoyl-CoA hydratase / long-chain 3-hydroxyacyl-CoA dehydrogenase: hadhab.
23. (S)-Hydroxyhexanoyl-CoA <=> 3-Oxohexanoyl-CoA. (S)-Hydroxyhexanoyl-CoA + NAD+ <=> 3-Oxohexanoyl-CoA + NADH + H+ (R04748, EC 1.1.1.211, 1.1.1.35). Catalysed by 3-hydroxyacyl-CoA dehydrogenase: hadh; enoyl-CoA hydratase / 3-hydroxyacyl-CoA dehydrogenase / 3,2-trans-enoyl-CoA isomerase: ehhadh; enoyl-CoA hydratase / long-chain 3-hydroxyacyl-CoA dehydrogenase: hadhab.
24. 3-Oxohexanoyl-CoA <=> Butanoyl-CoA + Acetyl-CoA. Acetyl-CoA + Butanoyl-CoA <=> CoA + 3-Oxohexanoyl-CoA (R01177, EC 2.3.1.16, 2.3.1.9). Catalysed by acetyl-CoA C-acetyltransferase: acat2 (124998598), acat1 (125021851); acetyl-CoA acyltransferase 2: acaa2.
25. Butanoyl-CoA <=> Crotonoyl-CoA. Butanoyl-CoA + FAD <=> FADH2 + Crotonoyl-CoA (R01175, EC 1.3.3.6, 1.3.8.1, 1.3.8.7). Catalysed by acyl-CoA oxidase: acox1, acox3; butyryl-CoA dehydrogenase: acads; acyl-CoA dehydrogenase: acadm; short-chain 2-methylacyl-CoA dehydrogenase: acadsb.
26. Crotonoyl-CoA <=> (S)-3-Hydroxybutanoyl-CoA. (S)-3-Hydroxybutanoyl-CoA <=> Crotonoyl-CoA + H2O (R03026, EC 4.2.1.17). Catalysed by enoyl-CoA hydratase: echs1; enoyl-CoA hydratase / 3-hydroxyacyl-CoA dehydrogenase / 3,2-trans-enoyl-CoA isomerase: ehhadh; enoyl-CoA hydratase / long-chain 3-hydroxyacyl-CoA dehydrogenase: hadhab.
27. (S)-3-Hydroxybutanoyl-CoA <=> Acetoacetyl-CoA. (S)-3-Hydroxybutanoyl-CoA + NAD+ <=> Acetoacetyl-CoA + NADH + H+ (R01975, EC 1.1.1.35). Catalysed by 3-hydroxyacyl-CoA dehydrogenase: hadh; enoyl-CoA hydratase / 3-hydroxyacyl-CoA dehydrogenase / 3,2-trans-enoyl-CoA isomerase: ehhadh.
28. Acetoacetyl-CoA <=> Acetyl-CoA. 2 Acetyl-CoA <=> CoA + Acetoacetyl-CoA (R00238, EC 2.3.1.16, 2.3.1.9). Catalysed by acetyl-CoA C-acetyltransferase: acat2, acat1; acetyl-CoA acyltransferase 2: acaa2.

Fatty acid elongation in mitochondria (module M00085, complete in this genome):
1. Acyl-CoA + Acetyl-CoA => 3-Oxoacyl-CoA. Acyl-CoA + Acetyl-CoA <=> CoA + 3-Oxoacyl-CoA (R00391, EC 2.3.1.16). Catalysed by acetyl-CoA acyltransferase 2: acaa2.
2. 3-Oxoacyl-CoA => (3S)-3-Hydroxyacyl-CoA. (3S)-3-Hydroxyacyl-CoA + NAD+ <=> 3-Oxoacyl-CoA + NADH + H+ (R01778, EC 1.1.1.211, 1.1.1.35). Catalysed by 3-hydroxyacyl-CoA dehydrogenase: hadh; enoyl-CoA hydratase / long-chain 3-hydroxyacyl-CoA dehydrogenase: hadhab.
3. (3S)-3-Hydroxyacyl-CoA => trans-2,3-Dehydroacyl-CoA. (3S)-3-Hydroxyacyl-CoA <=> trans-2,3-Dehydroacyl-CoA + H2O (R02685, EC 4.2.1.17). Catalysed by enoyl-CoA hydratase: echs1; enoyl-CoA hydratase / long-chain 3-hydroxyacyl-CoA dehydrogenase: hadhab.
4. trans-2,3-Dehydroacyl-CoA => Acyl-CoA. Acyl-CoA + NADP+ <=> trans-2,3-Dehydroacyl-CoA + NADPH + H+ (R07162, EC 1.3.1.38). Catalysed by mitochondrial enoyl-[acyl-carrier protein] reductase / trans-2-enoyl-CoA reductase: mecr.
5. From the substrate of step 1: Butanoyl-CoA + Acetyl-CoA <=> 3-Oxohexanoyl-CoA. Reaction R01177 (acat2, acat1, acaa2), as in step 24 of module M00087.
6. 3-Oxohexanoyl-CoA <=> (S)-Hydroxyhexanoyl-CoA. Reaction R04748 (hadh, ehhadh, hadhab), as in step 23 of module M00087.
7. (S)-Hydroxyhexanoyl-CoA <=> trans-Hex-2-enoyl-CoA. Reaction R04749 (echs1, ehhadh, hadhab), as in step 22 of module M00087.
8. trans-Hex-2-enoyl-CoA <=> Hexanoyl-CoA. trans-Hex-2-enoyl-CoA + NADPH + H+ <=> Hexanoyl-CoA + NADP+ (R06985, EC 1.3.1.38). Catalysed by mitochondrial enoyl-[acyl-carrier protein] reductase / trans-2-enoyl-CoA reductase: mecr.
9. Hexanoyl-CoA + Acetyl-CoA <=> 3-Oxooctanoyl-CoA. Reaction R04747 (acaa2), as in step 20 of module M00087.
10. 3-Oxooctanoyl-CoA <=> (S)-3-Hydroxyoctanoyl-CoA. Reaction R04745 (hadh, ehhadh, hadhab), as in step 19 of module M00087.
11. (S)-3-Hydroxyoctanoyl-CoA <=> trans-Oct-2-enoyl-CoA. Reaction R04746 (echs1, ehhadh, hadhab), as in step 18 of module M00087.
12. trans-Oct-2-enoyl-CoA <=> Octanoyl-CoA. Octanoyl-CoA + NADP+ <=> trans-Oct-2-enoyl-CoA + NADPH + H+ (R03776, EC 1.3.1.38). Catalysed by mitochondrial enoyl-[acyl-carrier protein] reductase / trans-2-enoyl-CoA reductase: mecr.
13. Octanoyl-CoA + Acetyl-CoA <=> 3-Oxodecanoyl-CoA. Reaction R03778 (acaa2), as in step 16 of module M00087.
14. 3-Oxodecanoyl-CoA <=> (S)-Hydroxydecanoyl-CoA. Reaction R04743 (hadh, ehhadh, hadhab), as in step 15 of module M00087.
15. (S)-Hydroxydecanoyl-CoA <=> trans-Dec-2-enoyl-CoA. Reaction R04744 (echs1, ehhadh, hadhab), as in step 14 of module M00087.
16. trans-Dec-2-enoyl-CoA <=> Decanoyl-CoA. Decanoyl-CoA + NADP+ <=> trans-Dec-2-enoyl-CoA + NADPH + H+ (R04753, EC 1.3.1.38). Catalysed by mitochondrial enoyl-[acyl-carrier protein] reductase / trans-2-enoyl-CoA reductase: mecr.
17. Decanoyl-CoA + Acetyl-CoA <=> 3-Oxododecanoyl-CoA. Reaction R04742 (acaa2), as in step 12 of module M00087.
18. 3-Oxododecanoyl-CoA <=> (S)-3-Hydroxydodecanoyl-CoA. Reaction R04741 (hadh, ehhadh, hadhab), as in step 11 of module M00087.
19. (S)-3-Hydroxydodecanoyl-CoA <=> 2-trans-Dodecenoyl-CoA. Reaction R04170 (echs1, ehhadh, hadhab), as in step 10 of module M00087.
20. 2-trans-Dodecenoyl-CoA <=> Lauroyl-CoA. Lauroyl-CoA + NADP+ <=> 2-trans-Dodecenoyl-CoA + NADPH + H+ (R03856, EC 1.3.1.38). Catalysed by mitochondrial enoyl-[acyl-carrier protein] reductase / trans-2-enoyl-CoA reductase: mecr.
21. Lauroyl-CoA + Acetyl-CoA <=> 3-Oxotetradecanoyl-CoA. Reaction R03858 (acaa2), as in step 8 of module M00087.
22. 3-Oxotetradecanoyl-CoA <=> (S)-3-Hydroxytetradecanoyl-CoA. Reaction R04739 (hadh, ehhadh, hadhab), as in step 7 of module M00087.
23. (S)-3-Hydroxytetradecanoyl-CoA <=> trans-Tetradec-2-enoyl-CoA. Reaction R04740 (echs1, ehhadh, hadhab), as in step 6 of module M00087.
24. trans-Tetradec-2-enoyl-CoA <=> Tetradecanoyl-CoA. Tetradecanoyl-CoA + NADP+ <=> trans-Tetradec-2-enoyl-CoA + NADPH + H+ (R03989, EC 1.3.1.38). Catalysed by mitochondrial enoyl-[acyl-carrier protein] reductase / trans-2-enoyl-CoA reductase: mecr.
25. Tetradecanoyl-CoA + Acetyl-CoA <=> 3-Oxopalmitoyl-CoA. Reaction R03991 (acaa2), as in step 4 of module M00087.
26. 3-Oxopalmitoyl-CoA <=> (S)-3-Hydroxyhexadecanoyl-CoA. Reaction R04737 (hadh, ehhadh, hadhab), as in step 3 of module M00087.
27. (S)-3-Hydroxyhexadecanoyl-CoA <=> trans-Hexadec-2-enoyl-CoA. Reaction R04738 (echs1, ehhadh, hadhab), as in step 2 of module M00087.
28. trans-Hexadec-2-enoyl-CoA <=> Palmitoyl-CoA. Palmitoyl-CoA + NADP+ <=> trans-Hexadec-2-enoyl-CoA + NADPH + H+ (R01278, EC 1.3.1.38). Catalysed by mitochondrial enoyl-[acyl-carrier protein] reductase / trans-2-enoyl-CoA reductase: mecr.

Cholesterol biosynthesis, FPP => cholesterol (module M00101, complete in this genome):
1. trans,trans-Farnesyl diphosphate <=> Presqualene diphosphate. 2 trans,trans-Farnesyl diphosphate <=> Diphosphate + Presqualene diphosphate (R00702, EC 2.5.1.21). Catalysed by farnesyl-diphosphate farnesyltransferase: fdft1 (124999410).
2. Presqualene diphosphate <=> Squalene. Presqualene diphosphate + NADPH + H+ <=> Diphosphate + Squalene + NADP+ (R02872, EC 2.5.1.21). Catalysed by farnesyl-diphosphate farnesyltransferase: fdft1.
3. Squalene <=> (S)-2,3-Epoxysqualene. Squalene + Oxygen + [Reduced NADPH---hemoprotein reductase] <=> (S)-2,3-Epoxysqualene + [Oxidized NADPH---hemoprotein reductase] + H2O (R02874, EC 1.14.14.17). Catalysed by squalene monooxygenase: sqlea (125016931).
4. (S)-2,3-Epoxysqualene <=> Lanosterol (R03199, EC 5.4.99.7). Catalysed by lanosterol synthase: 125017960, 125017961.
5. Lanosterol <=> 4,4-Dimethyl-5alpha-cholesta-8,14,24-trien-3beta-ol. Lanosterol + 3 [Reduced NADPH---hemoprotein reductase] + 3 Oxygen <=> 4,4-Dimethyl-5alpha-cholesta-8,14,24-trien-3beta-ol + Formate + 3 [Oxidized NADPH---hemoprotein reductase] + 4 H2O (R05640, EC 1.14.14.154). Catalysed by sterol 14alpha-demethylase: cyp51a1 (125020515).
6. 4,4-Dimethyl-5alpha-cholesta-8,14,24-trien-3beta-ol <=> 14-Demethyllanosterol. 14-Demethyllanosterol + NADP+ <=> 4,4-Dimethyl-5alpha-cholesta-8,14,24-trien-3beta-ol + NADPH + H+ (R05639, EC 1.3.1.70). Catalysed by Delta14-sterol reductase: tm7sf2 (125021274); Delta14-sterol reductase (lamin-B receptor): lbr (124998672).
7. 14-Demethyllanosterol <=> 4alpha-Methylzymosterol-4-carboxylate. 14-Demethyllanosterol + 6 Ferrocytochrome b5 + 3 Oxygen + 6 H+ <=> 4alpha-Methylzymosterol-4-carboxylate + 6 Ferricytochrome b5 + 4 H2O (R07509, EC 1.14.18.9). Catalysed by methylsterol monooxygenase: msmo1 (125003517).
8. 4alpha-Methylzymosterol-4-carboxylate <=> 3-Keto-4-methylzymosterol. 4alpha-Methylzymosterol-4-carboxylate + NADP+ <=> 3-Keto-4-methylzymosterol + NADPH + H+ + CO2 (R07494, EC 1.1.1.170). Catalysed by sterol-4alpha-carboxylate 3-dehydrogenase (decarboxylating): nsdhl (125008344).
9. 3-Keto-4-methylzymosterol <=> 4alpha-Methylzymosterol. 3-Keto-4-methylzymosterol + NADPH + H+ <=> 4alpha-Methylzymosterol + NADP+ (R07495, EC 1.1.1.270). Catalysed by 17beta-estradiol 17-dehydrogenase / 3beta-hydroxysteroid 3-dehydrogenase: hsd17b7 (125009772), 125011278.
10. 4alpha-Methylzymosterol <=> 4alpha-Carboxy-5alpha-cholesta-8,24-dien-3beta-ol. 4alpha-Methylzymosterol + 6 Ferrocytochrome b5 + 3 Oxygen + 6 H+ <=> 4alpha-Carboxy-5alpha-cholesta-8,24-dien-3beta-ol + 6 Ferricytochrome b5 + 4 H2O (R12403, EC 1.14.18.9). Catalysed by methylsterol monooxygenase: msmo1.
11. 4alpha-Carboxy-5alpha-cholesta-8,24-dien-3beta-ol <=> Zymosterone. 4alpha-Carboxy-5alpha-cholesta-8,24-dien-3beta-ol + NADP+ <=> Zymosterone + NADPH + H+ + CO2 (R12404, EC 1.1.1.170). Catalysed by sterol-4alpha-carboxylate 3-dehydrogenase (decarboxylating): nsdhl.
12. Zymosterone <=> Zymosterol. Zymosterone + NADPH + H+ <=> Zymosterol + NADP+ (R12405, EC 1.1.1.270). Catalysed by 17beta-estradiol 17-dehydrogenase / 3beta-hydroxysteroid 3-dehydrogenase: hsd17b7, 125011278.
13. Zymosterol <=> 5alpha-Cholest-8-en-3beta-ol. Zymosterol + NADPH + H+ <=> 5alpha-Cholest-8-en-3beta-ol + NADP+ (R07498, EC 1.3.1.72). Catalysed by Delta24-sterol reductase: dhcr24 (125009518).
14. 5alpha-Cholest-8-en-3beta-ol <=> Lathosterol. Lathosterol <=> 5alpha-Cholest-8-en-3beta-ol (R03353, EC 5.3.3.5). Catalysed by cholestenol Delta-isomerase: 125011872.
15. Lathosterol <=> 7-Dehydrocholesterol. Lathosterol + 2 Ferrocytochrome b5 + Oxygen + 2 H+ <=> 7-Dehydrocholesterol + 2 Ferricytochrome b5 + 2 H2O (R07215, EC 1.14.19.20). Catalysed by Delta7-sterol 5-desaturase: 125014312, 125021234.
16. 7-Dehydrocholesterol <=> Cholesterol. Cholesterol + NAD+ <=> 7-Dehydrocholesterol + NADH + H+ (R01451, EC 1.3.1.21). Catalysed by 7-dehydrocholesterol reductase: dhcr7 (125005602). Alternatively: Cholesterol + NADP+ <=> 7-Dehydrocholesterol + NADPH + H+ (R01456, EC 1.3.1.21). Catalysed by 7-dehydrocholesterol reductase: dhcr7.

N-glycan precursor biosynthesis (module M00055, complete in this genome):
1. Dolichyl phosphate <=> N-Acetyl-D-glucosaminyldiphosphodolichol. UDP-N-acetyl-alpha-D-glucosamine + Dolichyl phosphate <=> UMP + N-Acetyl-D-glucosaminyldiphosphodolichol (R05969, EC 2.7.8.15). Catalysed by UDP-N-acetylglucosamine--dolichyl-phosphate N-acetylglucosaminephosphotransferase: dpagt1 (125020912).
2. N-Acetyl-D-glucosaminyldiphosphodolichol <=> N,N'-Chitobiosyldiphosphodolichol. UDP-N-acetyl-D-glucosamine + N-Acetyl-D-glucosaminyldiphosphodolichol <=> UDP + N,N'-Chitobiosyldiphosphodolichol (R05970, EC 2.4.1.141). Catalysed by beta-1,4-N-acetylglucosaminyltransferase: alg13 (125000321), zgc:92907 (125007934); beta-1,4-N-acetylglucosaminyltransferase: alg14 (124995719).
3. N,N'-Chitobiosyldiphosphodolichol <=> (GlcNAc)2 (Man)1 (PP-Dol)1. GDP-D-mannose + N,N'-Chitobiosyldiphosphodolichol <=> GDP + G00003 (R05972, EC 2.4.1.142). Catalysed by beta-1,4-mannosyltransferase: alg1 (124997952).
4. (GlcNAc)2 (Man)1 (PP-Dol)1 <=> (GlcNAc)2 (Man)2 (PP-Dol)1. GDP-D-mannose + G00003 <=> GDP + G00004 (R05973, EC 2.4.1.132). Catalysed by alpha-1,3/alpha-1,6-mannosyltransferase: alg2 (125017018).
5. (GlcNAc)2 (Man)2 (PP-Dol)1 <=> (GlcNAc)2 (Man)3 (PP-Dol)1. GDP-D-mannose + G00004 <=> GDP + G00005 (R06238, EC 2.4.1.257). Catalysed by alpha-1,3/alpha-1,6-mannosyltransferase: alg2.
